# Cardiolipin Biosynthesis CL(10:0/13:0/i-13:0/18:0) (SMP0177255, PW178947)

Organism: Homo sapiens
Category: Metabolite Pathway / Metabolic

## Summary
Cardiolipin (CL) is an important component of the inner mitochondrial membrane where it constitutes about 20% of the total lipid composition. It is essential for the optimal function of numerous enzymes that are involved in mitochondrial energy metabolism (Wikipedia). Cardiolipin biosynthesis occurs mainly in the mitochondria, but there also exists an alternative synthesis route for CDP-diacylglycerol that takes place in the endoplasmic reticulum. This second route may supplement this pathway. All membrane-localized enzymes are coloured dark green in the image. First, dihydroxyacetone phosphate (or glycerone phosphate) from glycolysis is used by the cytosolic enzyme glycerol-3-phosphate dehydrogenase [NAD(+)] to synthesize sn-glycerol 3-phosphate. Second, the mitochondrial outer membrane enzyme glycerol-3-phosphate acyltransferase esterifies an acyl-group to the sn-1 position of sn-glycerol 3-phosphate to form 1-acyl-sn-glycerol 3-phosphate (lysophosphatidic acid or LPA). Third, the enzyme 1-acyl-sn-glycerol-3-phosphate acyltransferase converts LPA into phosphatidic acid (PA or 1,2-diacyl-sn-glycerol 3-phosphate) by esterifying an acyl-group to the sn-2 position of the glycerol backbone. PA is then transferred to the inner mitochondrial membrane to continue cardiolipin synthesis. Fourth, magnesium-dependent phosphatidate cytidylyltransferase catalyzes the conversion of PA into CDP-diacylglycerol. Fifth, CDP-diacylglycerol--glycerol-3-phosphate 3-phosphatidyltransferase synthesizes phosphatidylglycerophosphate (PGP). Sixth, phosphatidylglycerophosphatase and protein-tyrosine phosphatase dephosphorylates PGP to form phosphatidylglycerol (PG). Last, cardiolipin synthase catalyzes the synthesis of cardiolipin by transferring a phosphatidyl group from a second CDP-diacylglycerol to PG. It requires a divalent metal cation cofactor.

## Reactions among these elements
1. Dihydroxyacetone phosphate + NADH => Glycerol 3-phosphate + NAD; catalyst: Glycerol-3-phosphate dehydrogenase [NAD(+)], cytoplasmic (GPD1)
2. Decanoyl-CoA + Glycerol 3-phosphate => Coenzyme A + LysoPA(10:0/0:0); catalyst: Glycerol-3-phosphate acyltransferase (GPAM), glycerol-3-phosphate acyltransferase
3. LysoPA(10:0/0:0) + Tridecanoyl-CoA => Coenzyme A + PA(10:0/13:0); catalyst: 1-Acyl-sn-glycerol-3-phosphate acyltransferase epsilon

## Proteins
Glycerol-3-phosphate dehydrogenase [NAD(+)], cytoplasmic (GPD1, P21695); 1-Acyl-sn-glycerol-3-phosphate acyltransferase epsilon (AGPAT5, Q9NUQ2); Phosphatidate cytidylyltransferase 2 (CDS2, O95674); CDP-diacylglycerol--glycerol-3-phosphate 3-phosphatidyltransferase, mitochondrial (PGS1, Q32NB8); Phosphatidylglycerophosphatase and protein-tyrosine phosphatase 1 (PTPMT1, Q8WUK0); Cardiolipin synthase (CRLS1, Q9UJA2); Glycerol-3-phosphate acyltransferase

## Genes in the diagram
GPAM

## Metabolites
Coenzyme A; Cytidine monophosphate; Cytidine triphosphate; Decanoyl-CoA; Dihydroxyacetone phosphate; Glycerol 3-phosphate; Hydrogen Ion; LysoPA(10:0/0:0); NAD; NADH; PA(10:0/13:0); PG(16:0/16:0); Phosphate; Pyrophosphate; Tridecanoyl-CoA; Water

## References
PMID 16678169, PMID 21173190, PMID 22409430, PMID 18238778, PMID 16460752, PMID 24549054, PMID 7772607, PMID 14702039, PMID 17974005